One subsystem of AGORA2 Haemophilus influenzae PittHH, a genome-scale metabolic model of Haemophilus influenzae PittHH, version 2.01: 4 reactions and 6 genes.
Reactions are grouped by the subsystem they have in other AGORA2 strains.

1. Acetoacetyl Coenzyme A:Acetate Coa-Transferase, EC 6.2.1.16
   Acetoacetate + ATP + Coenzyme A => Acetoacetyl-CoA + AMP + Diphosphate  (cytoplasm)
   Genes: (CGSHIHH_RS03430 or CGSHIHH_RS01335) and unknown gene

2. 2-Oxobutanoate formate lyase, EC 2.3.1.54
   2-Oxobutanoate + Coenzyme A => Formate + Propanoyl-CoA  (cytoplasm)
   Genes: CGSHIHH_RS05880 or CGSHIHH_RS03350

3. Phosphate acetyltransferase, EC 2.3.1.8
   hydrogenphosphate + Propanoyl-CoA => Coenzyme A + Propanoyl phosphate  (cytoplasm)
   Genes: CGSHIHH_RS04520

4. Propionate kinase, EC 2.7.2.1
   ADP + Propanoyl phosphate <=> ATP + Propionate  (cytoplasm)
   Genes: CGSHIHH_RS04515

Subsystem: Propanoate metabolism